pyrimidine deoxyribonucleotides de novo biosynthesis I in Isoalcanivorax pacificus
Subsystem of Alcanivorax-pacificus (paromita98/RECONSTRUCTION-OF-GENOME-SCALE-METABOLIC-MODEL), a genome-scale metabolic model of Isoalcanivorax pacificus. It holds 50 reactions and 8 genes.

reaction | equation | compartment | EC | gene rule | PMID
ATP phosphohydrolase (protein-secreting) | H2O + ATP → Phosphate + H+ + ADP | cytosol | 7.1.2.2, 3.6.3.14 | NZ_CP004387_1_4090382_4088841 or NZ_CP004387_1_3966309_3965548 | -
NAD+ phosphohydrolase | H2O + NAD → 2 H+ + AMP + Nicotinamide ribonucleotide | cytosol | 3.6.1.23, 3.6.1.9, 3.6.1.19 | NZ_CP004387_1_87064_86627 | -
ATP:2'-deoxy-5-hydroxymethylcytidine-5'-diphosphate phosphotransferase | ATP + 2'-Deoxy-5-hydroxymethylcytidine-5'-diphosphate ⇌ ADP + 2'-Deoxy-5-hydroxymethylcytidine-5'-triphosphate | cytosol | 2.7.4.6 | NZ_CP004387_1_794327_794755 | -
ATP:UDP phosphotransferase | ATP + UDP ⇌ ADP + UTP | cytosol | 2.7.4.6 | NZ_CP004387_1_794327_794755 | -
UTP phosphohydrolase | H2O + UTP → Phosphate + H+ + UDP | cytosol | 3.6.1.15 | - | -
Uridine triphosphate pyrophosphohydrolase | H2O + UTP → PPi + 2 H+ + UMP | cytosol | 3.6.1.23, 3.6.1.9, 3.6.1.19 | NZ_CP004387_1_87064_86627 | -
FAD nucleotidohydrolase | H2O + FAD → 2 H+ + AMP + FMN | cytosol | 3.6.1.23, 3.6.1.9, 3.6.1.19 | NZ_CP004387_1_87064_86627 | -
TMDSf | 5-10-Methylenetetrahydrofolate + dUMP + FMNH2 ⇌ H+ + FMN + Tetrahydrofolate + dTMP | cytosol | 2.1.1.45 | NZ_CP004387_1_239327_240157 | -
ATP:dTMP phosphotransferase | H+ + ATP + dTMP ⇌ ADP + dTDP | cytosol | 2.7.4.12, 2.7.4.13, 2.7.4.9 | NZ_CP004387_1_1883218_1883832 or NZ_CP004387_1_64233_63628 | -
ATP:dTDP phosphotransferase | ATP + dTDP ⇌ ADP + TTP | cytosol | 2.7.4.6 | NZ_CP004387_1_794327_794755 | -
NUCLEOSIDE-TRIPHOSPHATASE-RXN | H2O + TTP → Phosphate + H+ + dTDP | cytosol | 3.6.1.15 | - | -
UDP-glucose glucophosphohydrolase | H2O + UDP-glucose → 2 H+ + UMP + Glucose-1-phosphate | cytosol | 3.6.1.23, 3.6.1.9, 3.6.1.19 | NZ_CP004387_1_87064_86627 | -
ATP:GDP phosphotransferase | ATP + GDP ⇌ ADP + GTP | cytosol | 2.7.4.6 | NZ_CP004387_1_794327_794755 | -
GTP phosphohydrolase (vesicle-releasing) | H2O + GTP → Phosphate + H+ + GDP | cytosol | 3.6.1.15 | - | -
GTP diphosphohydrolase (diphosphate-forming) | H2O + GTP → PPi + 2 H+ + GMP | cytosol | 3.6.1.23, 3.6.1.9, 3.6.1.19 | NZ_CP004387_1_87064_86627 | -
3'-phosphoadenylyl-sulfate sulfohydrolase | H2O + 3-phosphoadenylylsulfate → 2 H+ + Adenosine 3-5-bisphosphate + Sulfate | cytosol | 3.6.1.23, 3.6.1.9, 3.6.1.19 | NZ_CP004387_1_87064_86627 | -
Thiamin diphosphate phosphohydrolase | H2O + TPP → Phosphate + 2 H+ + Thiamine phosphate | cytosol | 3.6.1.15 | - | -
XTP pyrophosphohydrolase | H2O + XTP → PPi + 2 H+ + XMP | cytosol | 3.6.1.23, 3.6.1.9, 3.6.1.19 | NZ_CP004387_1_87064_86627 | -
Deamino-NAD+ nucleotidohydrolase | H2O + Deamido-NAD → 2 H+ + AMP + Nicotinate ribonucleotide | cytosol | 3.6.1.23, 3.6.1.9, 3.6.1.19 | NZ_CP004387_1_87064_86627 | -
Dephospho-CoA nucleotidohydrolase | H2O + Dephospho-CoA → 2 H+ + AMP + Phosphopantetheine | cytosol | 3.6.1.23, 3.6.1.9, 3.6.1.19 | NZ_CP004387_1_87064_86627 | -
Dinucleotide nucleotidohydrolase | H2O + Dinucleotide → 2 Mononucleotide | cytosol | 3.6.1.23, 3.6.1.9, 3.6.1.19 | NZ_CP004387_1_87064_86627 | -
nucleoside-triphosphatase (XTP) | H2O + XTP → Phosphate + H+ + XDP | cytosol | 3.6.1.15 | - | -
inosine triphosphate pyrophosphatase | H2O + 6-Thioinosine-5'-triphosphate → PPi + H+ + 6-Thioinosine 5'-monophosphate | cytosol | 3.6.1.23, 3.6.1.9, 3.6.1.19 | NZ_CP004387_1_87064_86627 | -
ATP:nucleoside-diphosphate phosphotransferase | ATP + NDP ⇌ ADP + NTP | cytosol | 2.7.4.6 | NZ_CP004387_1_794327_794755 | -
NTP phosphohydrolase | H2O + NTP → Phosphate + H+ + NDP | cytosol | 3.6.1.15 | - | -
CTP phosphohydrolase | H2O + CTP → Phosphate + H+ + CDP | cytosol | 3.6.1.15 | - | -
ATP:CDP phosphotransferase | ATP + CDP ⇌ ADP + CTP | cytosol | 2.7.4.6 | NZ_CP004387_1_794327_794755 | -
2'-Deoxycytidine diphosphate:oxidized-thioredoxin 2'-oxidoreductase | CDP + trdrd → H2O + dCDP + trdox | cytosol | 1.17.4.1 | NZ_CP004387_1_1320852_1318054 | -
ATP:dCDP phosphotransferase | ATP + dCDP ⇌ ADP + dCTP | cytosol | 2.7.4.6 | NZ_CP004387_1_794327_794755 | -
nucleoside triphosphate phosphohydrolase | H2O + dCTP → Phosphate + H+ + dCDP | cytosol | 3.6.1.15 | - | -
2'-Deoxyribonucleoside diphosphate:oxidized-thioredoxin 2'-oxidoreductase | H2O + trdox + 2'-Deoxyribonucleoside diphosphate ⇌ trdrd + Ribonucleoside diphosphate | cytosol | 1.17.4.1 | NZ_CP004387_1_1320852_1318054 | -
2'-Deoxyadenosine 5'-diphosphate:oxidized-thioredoxin 2'-oxidoreductase | ADP + trdrd → H2O + dADP + trdox | cytosol | 1.17.4.1 | NZ_CP004387_1_1320852_1318054 | -
ATP:dADP phosphotransferase | ATP + dADP ⇌ ADP + dATP | cytosol | 2.7.4.6 | NZ_CP004387_1_794327_794755 | -
nucleoside triphosphate phosphohydrolase | H2O + dATP → Phosphate + H+ + dADP | cytosol | 3.6.1.15 | - | -
2'-Deoxyguanosine 5'-diphosphate:oxidized-thioredoxin 2'-oxidoreductase | GDP + trdrd → H2O + dGDP + trdox | cytosol | 1.17.4.1 | NZ_CP004387_1_1320852_1318054 | -
ATP:dGDP phosphotransferase | ATP + dGDP ⇌ ADP + dGTP | cytosol | 2.7.4.6 | NZ_CP004387_1_794327_794755 | -
2'-Deoxyguanosine 5'-triphosphate diphosphohydrolase | H2O + dGTP → PPi + 2 H+ + dGMP | cytosol | 3.6.1.23, 3.6.1.9, 3.6.1.19 | NZ_CP004387_1_87064_86627 | -
nucleoside triphosphate phosphohydrolase | H2O + dGTP → Phosphate + H+ + dGDP | cytosol | 3.6.1.15 | - | -
2'-Deoxyuridine 5'-diphosphate:oxidized-thioredoxin 2'-oxidoreductase | UDP + trdrd → H2O + dUDP + trdox | cytosol | 1.17.4.1 | NZ_CP004387_1_1320852_1318054 | -
ATP:dUMP phosphotransferase | H+ + ATP + dUMP ⇌ ADP + dUDP | cytosol | 2.7.4.12, 2.7.4.13, 2.7.4.9 | NZ_CP004387_1_1883218_1883832 | -
ATP:dUDP phosphotransferase | ATP + dUDP ⇌ ADP + dUTP | cytosol | 2.7.4.6 | NZ_CP004387_1_794327_794755 | -
dUTP nucleotidohydrolase | H2O + dUTP → PPi + 2 H+ + dUMP | cytosol | 3.6.1.23, 3.6.1.9, 3.6.1.19 | NZ_CP004387_1_87064_86627 | -
5,10-Methylenetetrahydrofolate:dUMP C-methyltransferase | 5-10-Methylenetetrahydrofolate + dUMP → Dihydrofolate + dTMP | cytosol | 2.1.1.45 | NZ_CP004387_1_239327_240157 | -
dUTP nucleotidohydrolase | H2O + dUTP → Phosphate + H+ + dUDP | cytosol | 3.6.1.15 | - | -
ITP phosphohydrolase | H2O + ITP → Phosphate + H+ + IDP | cytosol | 3.6.1.15 | - | -
ATP:IDP phosphotransferase | ATP + IDP ⇌ ADP + ITP | cytosol | 2.7.4.6 | NZ_CP004387_1_794327_794755 | -
Inosine 5'-triphosphate pyrophosphohydrolase | H2O + ITP → PPi + 2 H+ + IMP | cytosol | 3.6.1.23, 3.6.1.9, 3.6.1.19 | NZ_CP004387_1_87064_86627 | -
ATP:dIDP phosphotransferase | ATP + dIDP ⇌ ADP + dITP | cytosol | 2.7.4.6 | NZ_CP004387_1_794327_794755 | -
2'-Deoxyinosine-5'-triphosphate pyrophosphohydrolase | H2O + dITP → PPi + 2 H+ + dIMP | cytosol | 3.6.1.23, 3.6.1.9, 3.6.1.19 | NZ_CP004387_1_87064_86627 | -
nucleoside-triphosphatase (dITP) | H2O + dITP → Phosphate + H+ + dIDP | cytosol | 3.6.1.15 | - | -